Cardiolipin Biosynthesis CL(10:0/19:0/i-19:0/a-25:0) (SMP0178935)

Organism: Homo sapiens
Category: Metabolite Pathway / Metabolic

Reactions among these elements
1. Dihydroxyacetone phosphate + NADH => Glycerol 3-phosphate + NAD; catalyst: Glycerol-3-phosphate dehydrogenase [NAD(+)], cytoplasmic (GPD1)
2. Decanoyl-CoA + Glycerol 3-phosphate => Coenzyme A + LysoPA(10:0/0:0); catalyst: Glycerol-3-phosphate acyltransferase (GPAM), glycerol-3-phosphate acyltransferase
3. LysoPA(10:0/0:0) + Nonadecanoyl-CoA => Coenzyme A + PA(10:0/19:0); catalyst: 1-Acyl-sn-glycerol-3-phosphate acyltransferase epsilon

Proteins
Glycerol-3-phosphate dehydrogenase [NAD(+)], cytoplasmic (GPD1, P21695); 1-Acyl-sn-glycerol-3-phosphate acyltransferase epsilon (AGPAT5, Q9NUQ2); Phosphatidate cytidylyltransferase 2 (CDS2, O95674); CDP-diacylglycerol--glycerol-3-phosphate 3-phosphatidyltransferase, mitochondrial (PGS1, Q32NB8); Phosphatidylglycerophosphatase and protein-tyrosine phosphatase 1 (PTPMT1, Q8WUK0); Cardiolipin synthase (CRLS1, Q9UJA2); Glycerol-3-phosphate acyltransferase

Genes in the diagram
GPAM

Metabolites
CDP-DG(i-19:0/a-25:0); Coenzyme A; Cytidine monophosphate; Cytidine triphosphate; Decanoyl-CoA; Dihydroxyacetone phosphate; Glycerol 3-phosphate; Hydrogen Ion; LysoPA(10:0/0:0); NAD; NADH; Nonadecanoyl-CoA; PA(10:0/19:0); PG(16:0/16:0); Phosphate; Pyrophosphate; Water

Summary
Cardiolipin (CL) is an important component of the inner mitochondrial membrane where it constitutes about 20% of the total lipid composition. It is essential for the optimal function of numerous enzymes that are involved in mitochondrial energy metabolism (Wikipedia). Cardiolipin biosynthesis occurs mainly in the mitochondria, but there also exists an alternative synthesis route for CDP-diacylglycerol that takes place in the endoplasmic reticulum. This second route may supplement this pathway. All membrane-localized enzymes are coloured dark green in the image. First, dihydroxyacetone phosphate (or glycerone phosphate) from glycolysis is used by the cytosolic enzyme glycerol-3-phosphate dehydrogenase [NAD(+)] to synthesize sn-glycerol 3-phosphate. Second, the mitochondrial outer membrane enzyme glycerol-3-phosphate acyltransferase esterifies an acyl-group to the sn-1 position of sn-glycerol 3-phosphate to form 1-acyl-sn-glycerol 3-phosphate (lysophosphatidic acid or LPA). Third, the enzyme 1-acyl-sn-glycerol-3-phosphate acyltransferase converts LPA into phosphatidic acid (PA or 1,2-diacyl-sn-glycerol 3-phosphate) by esterifying an acyl-group to the sn-2 position of the glycerol backbone. PA is then transferred to the inner mitochondrial membrane to continue cardiolipin synthesis. Fourth, magnesium-dependent phosphatidate cytidylyltransferase catalyzes the conversion of PA into CDP-diacylglycerol. Fifth, CDP-diacylglycerol--glycerol-3-phosphate 3-phosphatidyltransferase synthesizes phosphatidylglycerophosphate (PGP). Sixth, phosphatidylglycerophosphatase and protein-tyrosine phosphatase dephosphorylates PGP to form phosphatidylglycerol (PG). Last, cardiolipin synthase catalyzes the synthesis of cardiolipin by transferring a phosphatidyl group from a second CDP-diacylglycerol to PG. It requires a divalent metal cation cofactor.

References
PMID 16678169, PMID 21173190, PMID 22409430, PMID 18238778, PMID 16460752, PMID 24549054, PMID 7772607, PMID 14702039, PMID 17974005